One subsystem of Model Exported from COBRA Toolbox (jensenlab/BacterAI), a genome-scale metabolic model of an organism or community that the file does not name: 14 reactions and 17 genes.
The model file names no subsystems; reactions are grouped by the subsystem or pathway that their identifiers have in BiGG, VMH, KEGG or MetaCyc, so a group may be only a fragment of its pathway.

reaction | equation | compartment | EC | gene rule | PMID
ATP:L-aspartate 4-phosphotransferase | ATP + L-Aspartate => ADP + 4-Phospho-L-aspartate | cytosol | 2.7.2.4 | SGO_1701 | -
L-Aspartate-4-semialdehyde:NADP+ oxidoreductase (phosphorylating) | NADPH + H+ + 4-Phospho-L-aspartate => NADP + Phosphate + L-Aspartate4-semialdehyde | cytosol | 1.2.1.11 | SGO_1206 | -
L-Homoserine:NADP+ oxidoreductase | NADPH + H+ + L-Aspartate4-semialdehyde => NADP + L-Homoserine | cytosol | 1.1.1.3 | SGO_0801 | -
ATP:L-homoserine O-phosphotransferase | ATP + L-Homoserine => ADP + H+ + O-Phospho-L-homoserine | cytosol | 2.7.1.39 | SGO_0802 | -
O-Phospho-L-homoserine phospho-lyase (adding water) | H2O + O-Phospho-L-homoserine => Phosphate + L-Threonine | cytosol | 4.2.3.1 | SGO_0139 | -
L-threonine ammonia-lyase | L-Threonine => Ammonium + 2-Oxobutyrate | cytosol | 4.3.1.19 | SGO_0529 | -
3-Phospho-D-glycerate:NAD+ 2-oxidoreductase | NAD + 3-Phosphoglycerate <=> NADH + H+ + 3-Phosphonooxypyruvate | cytosol | 1.1.1.95 | SGO_0066 | -
3-Phosphoserine:2-oxoglutarate aminotransferase | L-Glutamate + 3-Phosphonooxypyruvate <=> 2-Oxoglutarate + phosphoserine | cytosol | 2.6.1.52 | SGO_Gap4 | -
L-O-Phosphoserine phosphohydrolase | H2O + phosphoserine => Phosphate + L-Serine | cytosol | 3.1.3.3 | SGO_1430 | -
5,10-Methylenetetrahydrofolate:glycine hydroxymethyltransferase | L-Serine + Tetrahydrofolate <=> H2O + Glycine + 5-10-Methylenetetrahydrofolate | cytosol | 2.1.2.1 | SGO_1151 | -
5,10-Methylenetetrahydrofolate:glycine hydroxymethyltransferase | L-Serine + Tetrahydropteroyltri-L-glutamate <=> H2O + Glycine + 5,10-Methylenetetrahydrofolate-polyglutamate | cytosol | 2.1.2.1 | SGO_1151 | -
L-Serine hydro-lyase (adding indoleglycerol-phosphate) | L-Serine + Indoleglycerol phosphate => H2O + L-Tryptophan + Glyceraldehyde3-phosphate | cytosol | 4.2.1.20 | (SGO_0656 or SGO_0662) and (SGO_0424 or SGO_0663) | -
CDPdiacylglycerol:L-serine 3-O-phosphatidyltransferase | L-Serine + CDP-diacylglycerol => CMP + 2 H+ + Phosphatidylserine | cytosol | 2.7.8.8 | SGO_0937 | -
L-serine ammonia-lyase | L-Serine => Ammonium + Pyruvate | cytosol | 4.3.1.17 | SGO_0019 and SGO_0020 | -

Genes: SGO_1701, SGO_1430, SGO_1151, SGO_0529, SGO_0139, SGO_0066, SGO_0802, SGO_0801, SGO_1206, SGO_0656, SGO_0662, SGO_0424, SGO_0663, SGO_Gap4, SGO_0937, SGO_0019, SGO_0020

Subsystem: Glycine, serine and threonine metabolism